Metabolic pathways - Actinidia eriantha (wild kiwifruit) (part 14 of 14)
KEGG pathway aew01100
Organism: Actinidia eriantha (wild kiwifruit) (Eukaryotes > Plants > Eudicots > Actinidiaceae)
Projected from a reference pathway through KEGG orthologs, so not all of it need apply to this organism.

Further reactions:
Acyl-[acyl-carrier protein] + Malonyl-[acyl-carrier protein] <=> 3-Oxoacyl-[acyl-carrier protein] + CO2 + Acyl-carrier protein (R02768, EC 2.3.1.179). Catalysed by 3-oxoacyl-[acyl-carrier-protein] synthase II: 130753395, 130754297, 130757309, 130759339, 130767098, KASI, 130782584, 130785254, 130788535, 130789975, 130790117, 130792454.

Other genes on the map:
130772497: cytochrome b-c1 complex subunit Rieske-4, mitochondrial-like isoform X1 [K00411; EC 7.1.1.8]
130779326: cytochrome b-c1 complex subunit Rieske-4, mitochondrial-like isoform X1 [K00411; EC 7.1.1.8]
130792090: cytochrome b-c1 complex subunit Rieske-4, mitochondrial-like [K00411; EC 7.1.1.8]
cob (88577589): apocytochrome b [K00412]
130754689: cytochrome c1-2, heme protein, mitochondrial-like [K00413]
130768361: cytochrome c1-2, heme protein, mitochondrial-like [K00413]
130772502: cytochrome c1-2, heme protein, mitochondrial-like [K00413]
130772682: cytochrome c1-2, heme protein, mitochondrial [K00413]
130755007: cytochrome b-c1 complex subunit 6-1, mitochondrial [K00416]
130779230: cytochrome b-c1 complex subunit 6-1, mitochondrial-like [K00416]
130757368: cytochrome b-c1 complex subunit 7-like [K00417]
130764981: cytochrome b-c1 complex subunit 7-like isoform X1 [K00417]
130787667: cytochrome b-c1 complex subunit 7 [K00417]
130788195: cytochrome b-c1 complex subunit 7-2, mitochondrial-like [K00417]
130755040: cytochrome b-c1 complex subunit 9-like [K00419]
130762024: cytochrome b-c1 complex subunit 9-like [K00419]
130767097: cytochrome b-c1 complex subunit 9-like [K00419]
130770191: cytochrome b-c1 complex subunit 9-like [K00419]
130750365: plasma membrane ATPase 1 [K01535; EC 7.1.2.1]
130753631: plasma membrane ATPase 3-like isoform X1 [K01535; EC 7.1.2.1]
130756963: LOW QUALITY PROTEIN: plasma membrane ATPase 4 [K01535; EC 7.1.2.1]
130762265: plasma membrane ATPase 4 isoform X1 [K01535; EC 7.1.2.1]
130767195: plasma membrane ATPase 1-like [K01535; EC 7.1.2.1]
130772903: plasma membrane ATPase 3-like [K01535; EC 7.1.2.1]
130780353: ATPase 8, plasma membrane-type-like [K01535; EC 7.1.2.1]
130782572: plasma membrane ATPase 4-like [K01535; EC 7.1.2.1]
130785020: LOW QUALITY PROTEIN: plasma membrane ATPase 4-like [K01535; EC 7.1.2.1]
130788449: ATPase 10, plasma membrane-type-like [K01535; EC 7.1.2.1]
130792209: ATPase 8, plasma membrane-type isoform X1 [K01535; EC 7.1.2.1]
130793869: plasma membrane ATPase 1-like [K01535; EC 7.1.2.1]
130793927: plasma membrane ATPase 1-like [K01535; EC 7.1.2.1]
130796051: LOW QUALITY PROTEIN: ATPase 10, plasma membrane-type-like [K01535; EC 7.1.2.1]
atpI (32956792): ATP synthase CF0 subunit IV [K02108]
130757632: ATP synthase subunit b', chloroplastic-like [K02109]
130793828: ATP synthase subunit b', chloroplastic-like [K02109]
atpF (32956790): ATP synthase CF0 subunit I [K02109]
atpH (32956791): ATP synthase CF0 subunit III [K02110]
atpA (32956871): ATP synthase CF1 subunit alpha [K02111; EC 7.1.2.2, 7.2.2.1]
130772127: ATP synthase subunit beta, chloroplastic-like [K02112; EC 7.1.2.2, 7.2.2.1]
atpB (32956811): ATP synthase CF1 subunit beta [K02112; EC 7.1.2.2, 7.2.2.1]
130785738: ATP synthase delta chain, chloroplastic-like [K02113]
130788377: ATP synthase delta chain, chloroplastic-like [K02113]
atpE (32956887): ATP synthase CF1 subunit epsilon [K02114]
130761264: ATP synthase gamma chain 1, chloroplastic-like [K02115]
130783729: ATP synthase gamma chain, chloroplastic-like [K02115]
130794640: ATP synthase gamma chain 1, chloroplastic-like [K02115]
atp6 (88577569): ATP synthase subunit 6 [K02126]
atp9 (88577572): ATP synthase subunit 9 [K02128]
130765696: ATP synthase subunit alpha, mitochondrial [K02132]
atp1 (88577566): ATP synthase subunit 1 [K02132]
130766285: ATP synthase subunit beta, mitochondrial-like [K02133; EC 7.1.2.2]
130772292: ATP synthase subunit beta, mitochondrial [K02133; EC 7.1.2.2]
130777612: ATP synthase subunit beta, mitochondrial-like [K02133; EC 7.1.2.2]
130789121: ATP synthase subunit beta, mitochondrial-like [K02133; EC 7.1.2.2]
130790502: ATP synthase subunit beta, mitochondrial-like [K02133; EC 7.1.2.2]
130780894: ATP synthase subunit delta', mitochondrial-like [K02134]
130782929: ATP synthase subunit delta', mitochondrial-like [K02134]
130792688: ATP synthase subunit delta', mitochondrial-like [K02134]
130762103: ATP synthase subunit epsilon, mitochondrial [K02135]
130787936: ATP synthase subunit epsilon, mitochondrial-like [K02135]
130787994: ATP synthase subunit epsilon, mitochondrial-like [K02135]
ATP3 (130750393): LOW QUALITY PROTEIN: ATP synthase subunit gamma, mitochondrial [K02136]
130781820: ATP synthase subunit O, mitochondrial-like [K02137]
130794006: ATP synthase subunit O, mitochondrial-like [K02137]
130761531: ATP synthase subunit d, mitochondrial-like [K02138]
130767942: ATP synthase subunit d, mitochondrial-like [K02138]
130771123: ATP synthase subunit d, mitochondrial-like [K02138]
130756750: uncharacterized protein LOC130756750 isoform X1 [K02140]
130756946: uncharacterized protein LOC130756946 [K02140]
130779097: uncharacterized protein LOC130779097 [K02140]
130785285: uncharacterized protein LOC130785285 [K02140]
130783563: V-type proton ATPase subunit H-like [K02144]
130795368: V-type proton ATPase subunit H-like isoform X1 [K02144]
130750326: V-type proton ATPase catalytic subunit A-like [K02145; EC 7.1.2.2]
130775298: V-type proton ATPase catalytic subunit A-like [K02145; EC 7.1.2.2]
VHA-A (130788397): V-type proton ATPase catalytic subunit A [K02145; EC 7.1.2.2]
130752310: V-type proton ATPase subunit d2 [K02146]
130760582: V-type proton ATPase subunit d2-like [K02146]
130785176: V-type proton ATPase subunit B 2 [K02147]
130793339: V-type proton ATPase subunit B 1 [K02147]
130750284: V-type proton ATPase subunit C-like [K02148]
130761435: V-type proton ATPase subunit C-like [K02148]
130767760: V-type proton ATPase subunit C-like [K02148]
130750820: V-type proton ATPase subunit D-like [K02149]
130767939: V-type proton ATPase subunit D-like [K02149]
130770021: V-type proton ATPase subunit D-like [K02149]
130765005: V-type proton ATPase subunit E-like [K02150]
130792908: V-type proton ATPase subunit E-like [K02150]
130795518: V-type proton ATPase subunit E-like [K02150]
130751876: V-type proton ATPase subunit F-like [K02151]
130770941: V-type proton ATPase subunit F-like [K02151]
130791594: V-type proton ATPase subunit F [K02151]
130763439: V-type proton ATPase subunit G 1-like [K02152]
130771971: V-type proton ATPase subunit G 1-like [K02152]
130772047: V-type proton ATPase subunit G 1-like [K02152]
130751639: V-type proton ATPase subunit e1-like [K02153]
130755759: V-type proton ATPase subunit e1-like [K02153]
130771905: V-type proton ATPase subunit e1 [K02153]
130761771: V-type proton ATPase subunit a1-like [K02154]
130776086: V-type proton ATPase subunit a3-like [K02154]
130780469: V-type proton ATPase subunit a3-like [K02154]
130785790: V-type proton ATPase subunit a3 [K02154]
130790433: V-type proton ATPase subunit a1-like isoform X1 [K02154]
130758881: V-type proton ATPase 16 kDa proteolipid subunit [K02155]
130772831: V-type proton ATPase 16 kDa proteolipid subunit [K02155]
130776083: V-type proton ATPase 16 kDa proteolipid subunit [K02155]
130779912: V-type proton ATPase 16 kDa proteolipid subunit [K02155]
130780833: V-type proton ATPase 16 kDa proteolipid subunit [K02155]
130783872: V-type proton ATPase 16 kDa proteolipid subunit [K02155]
130784281: V-type proton ATPase 16 kDa proteolipid subunit [K02155]
130785546: V-type proton ATPase subunit c1-like [K02155]
130785992: V-type proton ATPase 16 kDa proteolipid subunit [K02155]
130786024: V-type proton ATPase 16 kDa proteolipid subunit [K02155]
cox1 (88577557): cytochrome c oxidase subunit 1 [K02256; EC 7.1.1.9]
130784957: cytochrome c oxidase assembly protein COX11, mitochondrial-like isoform X1 [K02258]
130755035: cytochrome c oxidase copper chaperone 1-like [K02260]
cox2 (88577545): cytochrome c oxidase subunit 2 [K02261]
cox3 (88577551): cytochrome c oxidase subunit 3 [K02262]
130755511: cytochrome c oxidase subunit 5b-1, mitochondrial-like [K02265]
130761667: putative cytochrome c oxidase subunit 5b-like isoform X1 [K02265]
130788021: putative cytochrome c oxidase subunit 5b-like [K02265]
130792864: cytochrome c oxidase subunit 5b-1, mitochondrial-like [K02265]
130796556: putative cytochrome c oxidase subunit 5b-like [K02265]
130768839: cytochrome c oxidase subunit 6a, mitochondrial-like [K02266]
130777844: cytochrome c oxidase subunit 6a, mitochondrial-like [K02266]
130756984: LOW QUALITY PROTEIN: cytochrome c oxidase subunit 6b-2-like [K02267]
130757127: cytochrome c oxidase subunit 6b-2-like isoform X1 [K02267]
130763788: cytochrome c oxidase subunit 6b-3-like isoform X1 [K02267]
130773592: cytochrome c oxidase subunit 6b-3-like [K02267]
130787712: cytochrome c oxidase subunit 6b-1-like [K02267]
130792552: cytochrome c oxidase subunit 6b-2-like [K02267]
petA (32956817): apocytochrome f [K02634]
petB (32956833): cytochrome b6 [K02635]
petD (32956834): cytochrome b6/f complex subunit 4 [K02637]
130786852: plastocyanin [K02638]
PETE1 (130788628): plastocyanin-like [K02638]
130788673: plastocyanin [K02638]
130754645: ferredoxin-3, chloroplastic-like [K02639]
130760135: ferredoxin, root R-B1-like [K02639]
130763036: ferredoxin, root R-B1-like isoform X1 [K02639]
130764057: LOW QUALITY PROTEIN: ferredoxin C 1, chloroplastic [K02639]
FDC2 (130767308): ferredoxin C 2, chloroplastic [K02639]
130769777: uncharacterized protein LOC130769777 [K02639]
130779708: ferredoxin-A-like [K02639]
130781517: ferredoxin-A-like [K02639]
130787016: ferredoxin-1, chloroplastic-like [K02639]
petG (32956823): cytochrome b6/f complex subunit 5 [K02640]
130759087: ferredoxin--NADP reductase, leaf-type isozyme, chloroplastic-like [K02641; EC 1.18.1.2]
130777813: ferredoxin--NADP reductase, leaf-type isozyme, chloroplastic [K02641; EC 1.18.1.2]
130778467: ferredoxin--NADP reductase, root isozyme, chloroplastic-like [K02641; EC 1.18.1.2]
130779568: ferredoxin--NADP reductase, root isozyme, chloroplastic-like [K02641; EC 1.18.1.2]
130784016: ferredoxin--NADP reductase, leaf isozyme, chloroplastic-like [K02641; EC 1.18.1.2]
130757696: photosystem I reaction center subunit II, chloroplastic-like [K02692]
130763822: photosystem I reaction center subunit II, chloroplastic-like [K02692]
130775579: photosystem I reaction center subunit II, chloroplastic-like [K02692]
130767793: photosystem I reaction center subunit IV A, chloroplastic-like [K02693]
PSAE-2 (130770714): photosystem I reaction center subunit IV B, chloroplastic [K02693]
130754651: photosystem I reaction center subunit III, chloroplastic-like [K02694]
130785775: photosystem I reaction center subunit III, chloroplastic-like [K02694]
130787701: photosystem I reaction center subunit VI, chloroplastic-like [K02695]
130796297: photosystem I reaction center subunit VI, chloroplastic-like [K02695]
psaI (32956814): photosystem I reaction center subunit VIII [K02696]
psaJ (32956889): photosystem I reaction center subunit IX [K02697]
130755082: photosystem I reaction center subunit psaK, chloroplastic-like [K02698]
130757104: photosystem I reaction center subunit psaK, chloroplastic-like [K02698]
PSAK (130779071): photosystem I reaction center subunit psaK, chloroplastic-like [K02698]
130761949: photosystem I reaction center subunit XI, chloroplastic-like [K02699]
130791624: photosystem I reaction center subunit XI, chloroplastic-like [K02699]
130781718: photosystem I reaction center subunit N, chloroplastic-like [K02701]
psbB (32956851): photosystem II CP47 chlorophyll apoprotein [K02704]
psbC (32956800): photosystem II CP43 chlorophyll apoprotein [K02705]
psbE (32956821): photosystem II cytochrome b559 alpha subunit [K02707]
psbF (32956820): photosystem II cytochrome b559 beta subunit [K02708]
psbH (32956832): photosystem II 10 kDa phosphoprotein [K02709]
psbI (32956788): photosystem II protein I [K02710]
psbJ (32956818): photosystem II protein J [K02711]
psbK (32956869): photosystem II protein K [K02712]
psbL (32956819): photosystem II protein L [K02713]
psbM (32956798): photosystem II protein M [K02714]
130769055: oxygen-evolving enhancer protein 1, chloroplastic [K02716]
130777442: oxygen-evolving enhancer protein 1, chloroplastic-like [K02716]
130777443: oxygen-evolving enhancer protein 1, chloroplastic-like [K02716]
130751918: oxygen-evolving enhancer protein 2, chloroplastic-like [K02717]
130755252: psbP-like protein 1, chloroplastic [K02717]
130762952: psbP-like protein 1, chloroplastic isoform X1 [K02717]
130790267: oxygen-evolving enhancer protein 2, chloroplastic-like [K02717]
psbT (32956830): photosystem II protein T [K02718]
130751883: photosystem II reaction center W protein, chloroplastic-like [K02721]
130761780: photosystem II reaction center W protein, chloroplastic-like [K02721]
130770676: photosystem II reaction center W protein, chloroplastic-like [K02721]
130772229: photosystem II core complex proteins psbY, chloroplastic-like [K02723]
130791761: photosystem II core complex proteins psbY, chloroplastic-like [K02723]
130791762: photosystem II core complex proteins psbY, chloroplastic-like [K02723]
psbZ (32956877): photosystem II protein Z [K02724]
130761347: photosystem II 10 kDa polypeptide, chloroplastic-like [K03541]
130771240: photosystem II 10 kDa polypeptide, chloroplastic-like [K03541]
130772832: photosystem II 22 kDa protein, chloroplastic-like [K03542]
130786054: photosystem II 22 kDa protein, chloroplastic-like [K03542]
NPQ4 (130788071): photosystem II 22 kDa protein, chloroplastic [K03542]
130757173: V-type proton ATPase subunit c''1-like isoform X1 [K03661]
130765483: V-type proton ATPase subunit c''1 [K03661]
130788484: V-type proton ATPase subunit c''1-like [K03661]
petN (32956872): cytochrome b6-f complex subunit 8 [K03689]
130751596: external alternative NAD(P)H-ubiquinone oxidoreductase B3, mitochondrial-like [K03885; EC 1.6.5.9]
130751869: external alternative NAD(P)H-ubiquinone oxidoreductase B1, mitochondrial-like [K03885; EC 1.6.5.9]
130752329: internal alternative NAD(P)H-ubiquinone oxidoreductase A1, mitochondrial-like [K03885; EC 1.6.5.9]
130762578: internal alternative NAD(P)H-ubiquinone oxidoreductase A1, mitochondrial-like [K03885; EC 1.6.5.9]
130773328: external alternative NAD(P)H-ubiquinone oxidoreductase B2, mitochondrial-like [K03885; EC 1.6.5.9]
130773336: external alternative NAD(P)H-ubiquinone oxidoreductase B1, mitochondrial-like [K03885; EC 1.6.5.9]
130774217: external alternative NAD(P)H-ubiquinone oxidoreductase B3, mitochondrial-like [K03885; EC 1.6.5.9]
130774252: external alternative NAD(P)H-ubiquinone oxidoreductase B1, mitochondrial-like [K03885; EC 1.6.5.9]
130782345: LOW QUALITY PROTEIN: external alternative NAD(P)H-ubiquinone oxidoreductase B2, mitochondrial-like [K03885; EC 1.6.5.9]
130788915: external alternative NAD(P)H-ubiquinone oxidoreductase B2, mitochondrial-like [K03885; EC 1.6.5.9]
130789101: external alternative NAD(P)H-ubiquinone oxidoreductase B1, mitochondrial-like [K03885; EC 1.6.5.9]
130758165: NADH dehydrogenase [ubiquinone] iron-sulfur protein 4, mitochondrial-like [K03937]
130791810: NADH dehydrogenase [ubiquinone] iron-sulfur protein 4, mitochondrial-like [K03937]
130751996: NADH dehydrogenase [ubiquinone] iron-sulfur protein 5-B [K03938]
130770405: NADH dehydrogenase [ubiquinone] iron-sulfur protein 5-B-like [K03938]
130753737: NADH dehydrogenase [ubiquinone] iron-sulfur protein 6, mitochondrial-like [K03939]
130760612: NADH dehydrogenase [ubiquinone] iron-sulfur protein 6, mitochondrial-like [K03939]
130766496: NADH dehydrogenase [ubiquinone] iron-sulfur protein 6, mitochondrial-like [K03939]
130789985: NADH dehydrogenase [ubiquinone] iron-sulfur protein 6, mitochondrial-like [K03939]
130790396: NADH dehydrogenase [ubiquinone] iron-sulfur protein 6, mitochondrial-like [K03939]
130765141: NADH dehydrogenase [ubiquinone] 1 alpha subcomplex subunit 1 [K03945]
130766246: NADH dehydrogenase [ubiquinone] 1 alpha subcomplex subunit 2-like [K03946]
130788120: NADH dehydrogenase [ubiquinone] 1 alpha subcomplex subunit 2-like [K03946]
130752811: probable NADH dehydrogenase [ubiquinone] 1 alpha subcomplex subunit 5, mitochondrial [K03949]
130771196: probable NADH dehydrogenase [ubiquinone] 1 alpha subcomplex subunit 5, mitochondrial [K03949]
130791318: probable NADH dehydrogenase [ubiquinone] 1 alpha subcomplex subunit 5, mitochondrial isoform X1 [K03949]
130752989: NADH dehydrogenase [ubiquinone] 1 alpha subcomplex subunit 6-like [K03950]
130756488: NADH dehydrogenase [ubiquinone] 1 alpha subcomplex subunit 8-B-like [K03952]
130764411: NADH dehydrogenase [ubiquinone] 1 alpha subcomplex subunit 8-B-like [K03952]
130772075: NADH dehydrogenase [ubiquinone] 1 alpha subcomplex subunit 8-B-like [K03952]
130775112: NADH dehydrogenase [ubiquinone] 1 alpha subcomplex subunit 8-B-like [K03952]
130762225: NADH dehydrogenase [ubiquinone] 1 alpha subcomplex subunit 9, mitochondrial-like [K03953]
130790570: NADH dehydrogenase [ubiquinone] 1 alpha subcomplex subunit 9, mitochondrial-like [K03953]
130759756: acyl carrier protein 2, mitochondrial-like [K03955]
130763425: acyl carrier protein 2, mitochondrial-like [K03955]
130780247: acyl carrier protein 1, mitochondrial-like [K03955]
130780565: acyl carrier protein 1, mitochondrial-like [K03955]
130782266: acyl carrier protein 3, mitochondrial-like [K03955]
130783204: acyl carrier protein 1, mitochondrial-like [K03955]
130793004: acyl carrier protein 1, mitochondrial-like [K03955]
130794423: acyl carrier protein 1, mitochondrial-like [K03955]
130765249: NADH dehydrogenase [ubiquinone] 1 beta subcomplex subunit 7-like [K03963]
130781196: NADH dehydrogenase [ubiquinone] 1 beta subcomplex subunit 7-like [K03963]
130781224: NADH dehydrogenase [ubiquinone] 1 beta subcomplex subunit 9-like [K03965]
130786961: NADH dehydrogenase [ubiquinone] 1 beta subcomplex subunit 9-like [K03965]
130754672: NADH dehydrogenase [ubiquinone] 1 beta subcomplex subunit 10-A-like [K03966]
130762884: NADH dehydrogenase [ubiquinone] 1 beta subcomplex subunit 10-A-like [K03966]
130754302: GPI-anchor transamidase subunit GAA1 [K05289]
130752212: uncharacterized protein LOC130752212 [K05290]
130754538: cytochrome c [K08738]
130778473: cytochrome c [K08738]
130778949: cytochrome c [K08738]
130785772: cytochrome c-like isoform X1 [K08738]
CYTC-2 (130786622): cytochrome c isoform X1 [K08738]
130752898: oxygen-evolving enhancer protein 3-2, chloroplastic-like [K08901]
130755209: photosynthetic NDH subunit of lumenal location 3, chloroplastic-like [K08901]
130759849: oxygen-evolving enhancer protein 3-2, chloroplastic-like [K08901]
130762656: LOW QUALITY PROTEIN: photosynthetic NDH subunit of lumenal location 3, chloroplastic-like [K08901]
130774414: oxygen-evolving enhancer protein 3-2, chloroplastic-like [K08901]
PNSL2 (130791136): photosynthetic NDH subunit of lumenal location 2, chloroplastic [K08901]
130752179: photosystem II repair protein PSB27-H1, chloroplastic-like [K08902]
130774323: photosystem II repair protein PSB27-H1, chloroplastic-like [K08902]
130789556: photosystem II repair protein PSB27-H1, chloroplastic-like [K08902]
130761699: photosystem II reaction center PSB28 protein, chloroplastic-like [K08903]
130751624: photosystem I reaction center subunit V, chloroplastic-like [K08905]
130772540: photosystem I reaction center subunit V, chloroplastic-like [K08905]
CYTC6A (130792566): cytochrome c6, chloroplastic [K08906]
130764083: LOW QUALITY PROTEIN: chlorophyll a-b binding protein 6A, chloroplastic-like [K08907]
LHCA1 (130772064): chlorophyll a-b binding protein 6A, chloroplastic-like [K08907]
LHCA6 (130756648): photosystem I chlorophyll a/b-binding protein 6, chloroplastic isoform X1 [K08908]
130778980: chlorophyll a-b binding protein 7, chloroplastic-like [K08908]
130781253: chlorophyll a-b binding protein 7, chloroplastic [K08908]
LHCA3 (130762699): chlorophyll a-b binding protein 8, chloroplastic [K08909]
130750196: chlorophyll a-b binding protein 4, chloroplastic-like [K08910]
130762718: chlorophyll a-b binding protein 4, chloroplastic-like [K08910]
130762775: chlorophyll a-b binding protein 4, chloroplastic-like [K08910]
130758313: LOW QUALITY PROTEIN: photosystem I chlorophyll a/b-binding protein 5, chloroplastic [K08911]
130752489: chlorophyll a-b binding protein of LHCII type 1-like [K08912]
130753509: chlorophyll a-b binding protein of LHCII type 1 [K08912]
130754492: chlorophyll a-b binding protein of LHCII type 1-like [K08912]
130754762: chlorophyll a-b binding protein of LHCII type 1-like [K08912]
130754901: chlorophyll a-b binding protein of LHCII type 1-like [K08912]
130760692: chlorophyll a-b binding protein of LHCII type 1-like [K08912]
130760693: chlorophyll a-b binding protein of LHCII type 1-like [K08912]
130778475: chlorophyll a-b binding protein of LHCII type 1-like [K08912]
130778876: chlorophyll a-b binding protein of LHCII type 1-like [K08912]
130779043: chlorophyll a-b binding protein of LHCII type 1-like [K08912]
130752194: chlorophyll a-b binding protein 5, chloroplastic-like [K08913]
130789527: chlorophyll a-b binding protein 5, chloroplastic [K08913]
130755546: chlorophyll a-b binding protein 13, chloroplastic [K08914]
130762101: chlorophyll a-b binding protein 13, chloroplastic-like [K08914]
130771401: LOW QUALITY PROTEIN: chlorophyll a-b binding protein CP29.2, chloroplastic-like [K08915]
LHCB4.1 (130794573): chlorophyll a-b binding protein CP29.2, chloroplastic-like [K08915]
130758794: chlorophyll a-b binding protein CP26, chloroplastic [K08916]
130776561: chlorophyll a-b binding protein CP26, chloroplastic-like isoform X1 [K08916]
130755608: chlorophyll a-b binding protein CP24 10A, chloroplastic [K08917]
130778924: chlorophyll a-b binding protein CP24 10A, chloroplastic-like [K08917]
130780281: chlorophyll a-b binding protein CP24 10A, chloroplastic-like [K08917]
130780482: chlorophyll a-b binding protein CP24 10A, chloroplastic-like [K08917]
130781454: delta(12)-fatty-acid desaturase FAD2-like [K10256; EC 1.14.19.6, 1.14.19.22]
130785560: delta(12)-fatty-acid desaturase FAD2 [K10256; EC 1.14.19.6, 1.14.19.22]
130760662: probable NADH dehydrogenase [ubiquinone] 1 alpha subcomplex subunit 12 [K11352]
130789965: probable NADH dehydrogenase [ubiquinone] 1 alpha subcomplex subunit 12 isoform X1 [K11352]
130790370: probable NADH dehydrogenase [ubiquinone] 1 alpha subcomplex subunit 12 isoform X1 [K11352]
130775576: NADH dehydrogenase [ubiquinone] 1 alpha subcomplex subunit 13-B [K11353]
130782659: NADH dehydrogenase [ubiquinone] 1 alpha subcomplex subunit 13-B-like [K11353]
130759080: chlorophyll a-b binding protein 7, chloroplastic [K14172]
130754499: photosystem I subunit O-like [K14332]
130763103: photosystem I subunit O-like [K14332]
FUT13 (130776431): alpha-(1,4)-fucosyltransferase [K14412; EC 2.4.1.65]
130768393: prenylcysteine alpha-carboxyl methylesterase [K15889; EC 3.1.1.-]
130772348: prenylcysteine alpha-carboxyl methylesterase [K15889; EC 3.1.1.-]
130774170: prenylcysteine alpha-carboxyl methylesterase [K15889; EC 3.1.1.-]
130790776: prenylcysteine alpha-carboxyl methylesterase [K15889; EC 3.1.1.-]
130758575: membrane-bound O-acyltransferase gup1 isoform X1 [K25162]

Modules complete in this genome:
Lysine biosynthesis, DAP aminotransferase pathway, aspartate => lysine (M00527)
Tocopherol/tocotorienol biosynthesis, homogentisate + phytyl/geranylgeranyl-PP => tocopherol/tocotorienol (M00112)
Jasmonic acid biosynthesis (M00113)
Valine/isoleucine biosynthesis, pyruvate => valine / 2-oxobutanoate => isoleucine (M00019)
Serine biosynthesis, glycerate-3P => serine (M00020)
Cysteine biosynthesis, serine => cysteine (M00021)
Shikimate pathway, phosphoenolpyruvate + erythrose-4P => chorismate (M00022)
Tryptophan biosynthesis, chorismate => tryptophan (M00023)
GABA (gamma-Aminobutyrate) shunt (M00027)
Riboflavin biosynthesis, plants and bacteria, GTP => riboflavin/FMN/FAD (M00125)
Tetrahydrofolate biosynthesis, GTP => THF (M00126)
Ethylene biosynthesis, methionine => ethylene (M00368)
C10-C20 isoprenoid biosynthesis, bacteria (M00364)
C10-C20 isoprenoid biosynthesis, plants (M00366)
Histidine biosynthesis, PRPP => histidine (M00026)
Ornithine biosynthesis, glutamate => ornithine (M00028)
Pyrimidine degradation, uracil => beta-alanine, thymine => 3-aminoisobutanoate (M00046)
De novo purine biosynthesis, PRPP + glutamine => IMP (M00048)
Adenine ribonucleotide biosynthesis, IMP => ADP,ATP (M00049)
Guanine ribonucleotide biosynthesis, IMP => GDP,GTP (M00050)
Pyrimidine ribonucleotide biosynthesis, UMP => UDP/UTP,CDP/CTP (M00052)
Polyamine biosynthesis, arginine => ornithine => putrescine (M00134)
Deoxyribonucleotide biosynthesis, ADP/GDP/CDP/UDP => dATP/dGTP/dCTP/dUTP (M00053)
Methionine salvage pathway (M00034)
Tyrosine biosynthesis, chorismate => arogenate => tyrosine (M00040)
beta-Oxidation, acyl-CoA synthesis (M00086)
Flavanone biosynthesis, phenylalanine => naringenin (M00137)
Flavonoid biosynthesis, naringenin => pelargonidin (M00138)
NADH:ubiquinone oxidoreductase, mitochondria (M00142)
N-glycan precursor biosynthesis (M00055)
Monolignol biosynthesis, phenylalanine/tyrosine => monolignol (M00039)
Tyrosine degradation, tyrosine => homogentisate (M00044)
NADH dehydrogenase (ubiquinone) Fe-S protein/flavoprotein complex, mitochondria (M00143)
Castasterone biosynthesis, plants, campesterol => castasterone (M00371)
NAD(P)H:quinone oxidoreductase, chloroplasts and cyanobacteria (M00145)
Succinate dehydrogenase (ubiquinone) (M00148)
Citrate cycle, first carbon oxidation, oxaloacetate => 2-oxoglutarate (M00010)
Citrate cycle, second carbon oxidation, 2-oxoglutarate => oxaloacetate (M00011)
Glyoxylate cycle (M00012)
Glycolysis, core module involving three-carbon compounds (M00002)
Gluconeogenesis, oxaloacetate => fructose-6P (M00003)
Pentose phosphate pathway (Pentose phosphate cycle) (M00004)
PRPP biosynthesis, ribose-5P => PRPP (M00005)
Pentose phosphate pathway, oxidative phase, glucose-6P => ribulose-5P (M00006)
Glycolysis (Embden-Meyerhof pathway), glucose => pyruvate (M00001)
Abscisic acid biosynthesis, plants, 9'-cis-neoxanthin/9-cis-violaxanthin => abscisic acid (M00372)
Ascorbate biosynthesis, plants, fructose-6P => ascorbate (M00114)
NAD biosynthesis, aspartate => quinolinate => NAD (M00115)
Glutathione biosynthesis, glutamate => glutathione (M00118)
Fatty acid elongation in endoplasmic reticulum (M00415)
Pentose phosphate pathway, non-oxidative phase, fructose-6P => ribose-5P (M00007)
Citrate cycle (TCA cycle, Krebs cycle) (M00009)
Proline biosynthesis, glutamate => proline (M00015)
Methionine biosynthesis, aspartate => homoserine => methionine (M00017)
Threonine biosynthesis, aspartate => homoserine => threonine (M00018)
Coenzyme A biosynthesis, pantothenate => CoA (M00120)
Heme biosynthesis, plants and bacteria, glutamate => heme (M00121)
Biotin biosynthesis, pimeloyl-ACP/CoA => biotin (M00123)
C5 isoprenoid biosynthesis, mevalonate pathway (M00095)
C5 isoprenoid biosynthesis, non-mevalonate pathway (M00096)
Lycopene biosynthesis, geranylgeranyl-PP => lycopene (M00097)
Acylglycerol degradation (M00098)
Sphingosine biosynthesis (M00099)
Sphingosine degradation (M00100)
C4-dicarboxylic acid cycle, phosphoenolpyruvate carboxykinase type (M00170)
C4-dicarboxylic acid cycle, NAD - malic enzyme type (M00171)
C4-dicarboxylic acid cycle, NADP - malic enzyme type (M00172)
Cytochrome bc1 complex respiratory unit (M00151)
UDP-Glc biosynthesis, Glc => UDP-Glc (M00549)
Betaine biosynthesis, choline => betaine (M00555)
Glycine cleavage system (M00621)
Assimilatory nitrate reduction, nitrate => ammonia (M00531)
Photorespiration (M00532)
N-glycosylation by oligosaccharyltransferase (M00072)
N-glycan precursor trimming (M00073)
Isoleucine biosynthesis, threonine => 2-oxobutanoate => isoleucine (M00570)
F-type ATPase, prokaryotes and chloroplasts (M00157)
Leucine biosynthesis, 2-oxoisovalerate => 2-oxoisocaproate (M00432)
Pectin degradation (M00081)
Fatty acid biosynthesis, initiation (M00082)
Fatty acid biosynthesis, elongation (M00083)
Photosystem II (M00161)
CAM (Crassulacean acid metabolism), dark (M00168)
Pyruvate oxidation, pyruvate => acetyl-CoA (M00307)
beta-Oxidation (M00087)
Triacylglycerol biosynthesis (M00089)
Phosphatidylethanolamine (PE) biosynthesis, ethanolamine => PE (M00092)
Ceramide biosynthesis (M00094)
Photosystem I (M00163)
Reductive pentose phosphate cycle (Calvin cycle) (M00165)
CAM (Crassulacean acid metabolism), light (M00169)
Arginine biosynthesis, ornithine => arginine (M00844)
Glycogen biosynthesis, glucose-1P => glycogen/starch (M00854)
Lipoic acid biosynthesis, plants and bacteria, octanoyl-ACP => dihydrolipoyl-E2/H (M00881)
Lipoic acid biosynthesis, eukaryotes, octanoyl-ACP => dihydrolipoyl-H (M00882)
Molybdenum cofactor biosynthesis, GTP => molybdenum cofactor (M00880)
UDP-GlcNAc biosynthesis, eukaryotes, Fru-6P => UDP-GlcNAc (M00892)
Phenylalanine biosynthesis, chorismate => arogenate => phenylalanine (M00910)
Pyrimidine deoxyribonucleotide biosynthesis, UDP => dTTP (M00938)
Gibberellin A12 biosynthesis, plants, GAPP => GA12 (M00927)
Proline degradation, proline => glutamate (M00970)
Proline metabolism (M00972)
Phytosterol biosynthesis, squalene 2,3-epoxide => campesterol/sitosterol (M00917)
Phylloquinone biosynthesis, chorismate (+ phytyl-PP) => phylloquinol (M00932)
Plastoquinone biosynthesis, homogentisate + solanesyl-PP => plastoquinol (M00933)
Pyridoxal phosphate biosynthesis, R5P + glyceraldehyde-3P + glutamine => pyridoxal-P (M00916)
Thiamine biosynthesis, plants, AIR (+ NAD+) => TMP/thiamine/TPP (M00897)
Thiamine salvage pathway, HMP/HET => TMP (M00899)
Melatonin biosynthesis, plants, tryptophan => serotonin => melatonin (M00936)
Gibberellin A4/A1 biosynthesis, plants, GA12/GA53 => GA4/GA1 (M00928)
UDP-L-Ara biosynthesis, L-Ala => UDP-L-Ala (M00998)
GDP-L-Fuc biosynthesis, GDP-Man => GDP-L-Fuc (M01016)
UDP-Xyl/L-Ara biosynthesis, UDP-Glc => UDP-Xyl => UDP-L-Ala (M00997)
Lutein biosynthesis, plants, lycopene => lutein (M01040)
UDP-GlcA/GalA biosynthesis, UDP-Glc => UDP-GlcA => UDP-GalA (M00999)
UDP-L-Rha biosynthesis, UDP-Glc => UDP-L-Rha (M01021)
UDP-GlcA biosynthesis, myo-inositol => GlcA => UDP-GlcA (M00994)
Xanthophyll cycle (M01046)
UDP-GlcNAc biosynthesis, GlcNAc => UDP-GlcNAc (M01003)
GDP-Man biosynthesis, Man => GDP-Man (M01015)
Assimilatory sulfate reduction, plants, sulfate => H2S (M00987)
Zeaxanthin biosynthesis, lycopene => beta-carotene => zeaxanthin (M01045)
GDP-L-Fuc biosynthesis, L-Fuc => GDP-L-Fuc (M01001)
GDP-Man biosynthesis, Fru-6P => GDP-Man (M01000)

Related pathways:
Glycolysis / Gluconeogenesis; Citrate cycle (TCA cycle); Pentose phosphate pathway; Pentose and glucuronate interconversions; Fructose and mannose metabolism; Galactose metabolism; Ascorbate and aldarate metabolism; Fatty acid biosynthesis; Fatty acid elongation; Fatty acid degradation; Cutin, suberine and wax biosynthesis; Steroid biosynthesis; Ubiquinone and other terpenoid-quinone biosynthesis; Oxidative phosphorylation; Photosynthesis; Photosynthesis - antenna proteins; Arginine biosynthesis; Purine metabolism; Caffeine metabolism; Pyrimidine metabolism; Alanine, aspartate and glutamate metabolism; Glycine, serine and threonine metabolism; Monobactam biosynthesis; Cysteine and methionine metabolism; Valine, leucine and isoleucine degradation; Valine, leucine and isoleucine biosynthesis; Lysine biosynthesis; Lysine degradation; Arginine and proline metabolism; Histidine metabolism; Tyrosine metabolism; Phenylalanine metabolism; Tryptophan metabolism; Phenylalanine, tyrosine and tryptophan biosynthesis; beta-Alanine metabolism; Taurine and hypotaurine metabolism; Phosphonate and phosphinate metabolism; Selenocompound metabolism; Cyanoamino acid metabolism; D-Amino acid metabolism; Glutathione metabolism; Starch and sucrose metabolism; N-Glycan biosynthesis; Other glycan degradation; Various types of N-glycan biosynthesis; Other types of O-glycan biosynthesis; Amino sugar and nucleotide sugar metabolism; Glycosaminoglycan degradation; Exopolysaccharide biosynthesis; Glycerolipid metabolism; Inositol phosphate metabolism; Glycosylphosphatidylinositol (GPI)-anchor biosynthesis; Glycerophospholipid metabolism; Ether lipid metabolism; Arachidonic acid metabolism; Linoleic acid metabolism; alpha-Linolenic acid metabolism; Sphingolipid metabolism; Glycosphingolipid biosynthesis - lacto and neolacto series; Glycosphingolipid biosynthesis - globo and isoglobo series; Pyruvate metabolism; Glyoxylate and dicarboxylate metabolism; Propanoate metabolism; Butanoate metabolism; C5-Branched dibasic acid metabolism; One carbon pool by folate; Carbon fixation in photosynthetic organisms; Thiamine metabolism; Riboflavin metabolism; Vitamin B6 metabolism; Nicotinate and nicotinamide metabolism; Pantothenate and CoA biosynthesis; Biotin metabolism; Lipoic acid metabolism; Folate biosynthesis; Porphyrin metabolism; Terpenoid backbone biosynthesis; Monoterpenoid biosynthesis; Diterpenoid biosynthesis; Brassinosteroid biosynthesis; Carotenoid biosynthesis; Zeatin biosynthesis; Sesquiterpenoid and triterpenoid biosynthesis; Nitrogen metabolism; Sulfur metabolism; Phenylpropanoid biosynthesis; Flavonoid biosynthesis; Anthocyanin biosynthesis; Isoflavonoid biosynthesis; Flavone and flavonol biosynthesis; Isoquinoline alkaloid biosynthesis; Tropane, piperidine and pyridine alkaloid biosynthesis; Betalain biosynthesis; Glucosinolate biosynthesis; Biosynthesis of various plant secondary metabolites; Biosynthesis of unsaturated fatty acids
